Lysine biosynthesis in an organism or community that the file does not name
Subsystem of GCF_020709535.1 (pascalaldo/bigg_models_data), a genome-scale metabolic model of an organism or community that the file does not name. It holds 4 reactions and 3 genes.
The model file names no subsystems; reactions are grouped by the subsystem or pathway that their identifiers have in BiGG, VMH, KEGG or MetaCyc, so a group may be only a fragment of its pathway.

- 2,3-Dihydrodipicolinate + H+ + NADH -> NAD+ + 2,3,4,5-Tetrahydrodipicolinate in the cytosol. Dihydrodipicolinate reductase (NADH) reversible (EC 1.3.1.26), encoded by CLOINNGCF_020709535_00825.
- Acetyl-CoA + H2O + 2,3,4,5-Tetrahydrodipicolinate <-> CoA + N-Acetyl-L-2-amino-6-oxopimelate in the cytosol. L-2,3,4,5-tetrahydrodipicolinate N2-acetyltransferase (EC 2.3.1.-, 2.3.1.89), encoded by CLOINNGCF_020709535_00830.
- L-Glutamate + N-Acetyl-L-2-amino-6-oxopimelate <-> 2-Oxoglutarate + N6-Acetyl-LL-2,6-diaminoheptanedioate in the cytosol. E N-acetyl-L,L-diaminopimelate aminotransferase (EC 2.6.1.-), no gene assigned.
- H2O + N6-Acetyl-LL-2,6-diaminoheptanedioate <-> LL-2,6-Diaminoheptanedioate + Acetate in the cytosol. N-acetyl-L,L-diaminopimelate deacetylase (EC 3.5.1.47), encoded by CLOINNGCF_020709535_00800.

Genes: CLOINNGCF_020709535_00800, CLOINNGCF_020709535_00825, CLOINNGCF_020709535_00830